AGORA2 Escherichia coli 2720900: Aminosugar metabolism
Organism: Escherichia coli 2720900
18 reactions and 30 genes.

reaction | equation | compartment | EC | gene rule | PMID
N-Acetylneuraminate lyase | N-acetylneuraminate → N-acetyl-D-mannosamine + Pyruvate | cytosol | 4.1.3.3 | (EC2720900_RS07400 or WP_000224721.1) or (WP_000224721.1 or EC2720900_RS07400) | -
N-Acetyl-D-Mannosamine Kinase | N-acetyl-D-mannosamine + ATP → N-acetyl-D-mannosamine 6-phosphate(2-) + ADP + H+ | cytosol | 2.7.1.60 | WP_000209003.1 or EC2720900_RS07415 | -
N-acetylmannosamine 6-phosphate epimerase | N-acetyl-D-mannosamine 6-phosphate(2-) ⇌ N-acetyl-D-glucosamine 6-phosphate(2-) | cytosol | 5.1.3.9 | EC2720900_RS07410 | -
Phosphoacetylglucosamine Mutase | N-acetyl-D-glucosamine 6-phosphate(2-) ⇌ N-Acetyl-D-glucosamine 1-phosphate | cytosol | 5.4.2.3 | EC2720900_RS24325 or WP_000090624.1 or WP_000816471.1 | -
UDP-N-Acetylglucosamine Diphosphorylase | N-Acetyl-D-glucosamine 1-phosphate + H+ + UTP → Diphosphate + UDP-N-acetyl-alpha-D-glucosamine(2-) | cytosol | 2.7.7.23 | 1116120.3.4273_5_4.peg | -
UDP-N-acetylglucosamine 2-epimerase | UDP-N-acetyl-alpha-D-glucosamine(2-) ⇌ UDP-N-acetyl-D-mannosamine | cytosol | 5.1.3.14 | EC2720900_RS04360 or WP_000866670.1 | -
UDP-N-acetyl-D-mannosamine oxidoreductase | H2O + 2 NAD+ + UDP-N-acetyl-D-mannosamine → 3 H+ + 2 NADH + UDP-N-acetyl-D-mannosaminouronate | cytosol | 1.1.1.336 | EC2720900_RS04355 or WP_000006625.1 | -
UDP-N-acetyl-D-glucosamine 2-epimerase (Hydrolysis) | H2O + UDP-N-acetyl-alpha-D-glucosamine(2-) ⇌ N-acetyl-D-mannosamine + H+ + UDP | cytosol | 3.2.1.183, 5.1.3.14, 5.1.3.7 | EC2720900_RS04360 or WP_000866670.1 | -
N-Acetyl-D-mannosamine 6-phosphate hydrolase | N-acetyl-D-mannosamine + phosphate ⇌ N-acetyl-D-mannosamine 6-phosphate(2-) + H2O | cytosol | - | WP_001299673.1 | -
UDP-N-Acetylglucosamine 4-Epimerase | UDP-N-acetyl-alpha-D-glucosamine(2-) ⇌ UDP-N-acetyl-D-galactosamine(2-) | cytosol | 5.1.3.7 | EC2720900_RS20285 or (EC2720900_RS20285 or WP_001695564.1) | -
UDP-N-acetylglucosamine acyltransferase | (R)-3-Hydroxytetradecanoyl-[acyl-carrier protein] + UDP-N-acetyl-alpha-D-glucosamine(2-) ⇌ acyl carrier protein + UDP-3-O-(3-hydroxytetradecanoyl)-N-acetylglucosamine | cytosol | 2.3.1.129 | WP_000565966.1 or EC2720900_RS23375 | -
UDP-N-acetylglucosamine 1-carboxyvinyltransferase (EC 2.5.1.7) | Phosphoenolpyruvate + UDP-N-acetyl-alpha-D-glucosamine(2-) ⇌ phosphate + UDP-N-acetyl-3-O-(1-carboxyvinyl)-D-glucosamine | cytosol | 2.5.1.7 | EC2720900_RS07555 or WP_000357259.1 | -
N-Acetylglucosamine-6-Phosphate Deacetylase | N-acetyl-D-glucosamine 6-phosphate(2-) + H2O → Acetate + D-Glucosamine 6-phosphate | cytosol | 3.5.1.25 | EC2720900_RS20670 or WP_000271155.1 or WP_001324786.1 | -
Glucosamine-6-Phosphate Deaminase | D-Glucosamine 6-phosphate + H2O → D-Fructose 6-phosphate + Ammonium | cytosol | 3.5.99.6 | WP_001237072.1 or EC2720900_RS20665 or WP_000766897.1 | -
Glutamine-Fructose-6-Phosphate Transaminase | D-Fructose 6-phosphate + L-glutamine → D-Glucosamine 6-phosphate + L-glutamate | cytosol | 2.6.1.16 | 1116120.3.4274.peg | -
Hexosaminidase | N,N-diacetylchitobiose + H2O ⇌ 2 N-acetyl-D-glucosamine | cytosol | 3.2.1.52 | WP_000529331.1 | -
UDPglucosamine 4-epimerase | UDP-glucosamine ⇌ UDP-galactosamine | cytosol | - | WP_001695564.1 or EC2720900_RS20285 | -
Hexokinase (D-Glucosamine:ATP) | ATP + D-Glucosamine → ADP + D-Glucosamine 6-phosphate + H+ | cytosol | 2.7.1.1, 2.7.1.8 | EC2720900_RS12750 or WP_001208134.1 | -

Genes: EC2720900_RS24325, WP_000090624.1, WP_000816471.1, EC2720900_RS07400, WP_000224721.1, EC2720900_RS20670, WP_000271155.1, WP_001324786.1, WP_000529331.1, EC2720900_RS07410, WP_000209003.1, EC2720900_RS07415, WP_001299673.1, WP_001695564.1, EC2720900_RS20285, WP_001237072.1, EC2720900_RS20665, WP_000766897.1, 1116120.3.4274.peg, EC2720900_RS12750, WP_001208134.1, EC2720900_RS04355, WP_000006625.1, EC2720900_RS04360, WP_000866670.1, WP_000565966.1, EC2720900_RS23375, EC2720900_RS07555, WP_000357259.1, 1116120.3.4273_5_4.peg